GCA_900106755.1 (dienerlab/2026_strain_course): glycogen biosynthesis III (from alpha-maltose 1-phosphate)
Organism: an organism or community that the file does not name
7 reactions and 2 genes.

- Glucose-1-phosphate ⇌ D-glucose-6-phosphate in the cytosol. alpha-D-Glucose 1-phosphate 1,6-phosphomutase (EC 5.4.2.2), encoded by FNNN01000015_1_60. KEGG R08639; MetaNetX MNXR102548.
- Ribose 1-phosphate ⇌ ribose-5-phosphate in the cytosol. D-Ribose 1,5-phosphomutase (EC 5.4.2.2), encoded by FNNN01000015_1_60. MetaNetX MNXR106810.
- alpha-D-Hexose 1-phosphate ⇌ alpha-D-Hexose 6-phosphate in the cytosol. alpha-D-Hexose 1-phosphate 1,6-phosphomutase (EC 5.4.2.2), encoded by FNNN01000015_1_60. KEGG R03319; MetaNetX MNXR108091.
- branching glycogen → Glycogen in the cytosol. 1,4-alpha-glucan branching enzyme (glycogen -> bglycogen) (EC 2.4.1.18), encoded by FNNN01000031_1_8.
- Amylose ⇌ Glycogen in the cytosol. 1,4-alpha-glucan branching enzyme (EC 2.4.1.18), encoded by FNNN01000031_1_8.
- Glucose-1-phosphate ⇌ beta-D-Glucose 6-phosphate in the cytosol. alpha-D-glucose 1,6-phosphomutase (EC 5.4.2.2), encoded by FNNN01000015_1_60.
- Ribose 1-phosphate ⇌ alpha-D-Ribose 5-phosphate in the cytosol. D-Ribose 1,5-phosphomutase (EC 5.4.2.2), encoded by FNNN01000015_1_60.